Folate biosynthesis in an organism or community that the file does not name
Subsystem of bin66.mdl (vicru93/Community-scale-metabolic-modelling-in-AD), a genome-scale metabolic model of an organism or community that the file does not name. It holds 8 reactions and 10 genes.
The model file names no subsystems; reactions are grouped by the subsystem or pathway that their identifiers have in BiGG, VMH, KEGG or MetaCyc, so a group may be only a fragment of its pathway.

reaction | equation | compartment | EC | gene rule | PMID
rxn03421_c0: 2,5-Diaminopyrimidine nucleoside triphosphate mutase | 2,5-Diaminopyrimidine nucleoside triphosphate <-> 2,5-Diamino-6-(5'-triphosphoryl-3',4'-trihydroxy-2'-oxopentyl)- amino-4-oxopyrimidine | cytosol | 3.5.4.16 | A12_bin66_Anotacion_Arquea.CDS.68_mRNA and A12_bin66_Anotacion_Arquea.CDS.68 and A12_bin66_Anotacion_Arquea.CDS.1760 and A12_bin66_Anotacion_Arquea.CDS.1760_mRNA | -
rxn16806_c0: 7,8-dihydroneopterin 3'-triphosphate acetaldehyde-lyase (6-carboxy-5,6,7,8-tetrahydropterin and triphosphate-forming) | H2O + 7,8-Dihydroneopterin 3'-triphosphate <-> H+ + Acetaldehyde + Triphosphate + 2-amino-4-oxo-3,4,5,6,7,8-hexahydropteridine-6-carboxylate | cytosol | 4.1.2.50 | A12_bin66_Anotacion_Arquea.CDS.1637_mRNA and A12_bin66_Anotacion_Arquea.CDS.1637 | -
rxn39964_c0: 6-carboxy-5,6,7,8-tetrahydropterin ammonia-lyase | H+ + 2-amino-4-oxo-3,4,5,6,7,8-hexahydropteridine-6-carboxylate -> NH3 + 2-amino-4-oxo-4,7-dihydro-3H-pyrrolo[2,3-d]pyrimidine-5-carboxylate | cytosol | 4.3.99.3 | A12_bin66_Anotacion_Arquea.CDS.1638_mRNA and A12_bin66_Anotacion_Arquea.CDS.1638 | -
rxn16824_c0: 7-carboxy-7-carbaguanine:ammonia ligase (ADP-forming) | ATP + NH3 + 2-amino-4-oxo-4,7-dihydro-3H-pyrrolo[2,3-d]pyrimidine-5-carboxylate -> H2O + ADP + Phosphate + H+ + 7-Cyano-7-deazaguanine | cytosol | 6.3.4.20 | A12_bin66_Anotacion_Arquea.CDS.811_mRNA and A12_bin66_Anotacion_Arquea.CDS.811 | -
rxn03167_c0: 2-Amino-4-hydroxy-6-(erythro-1,2,3-trihydroxypropyl) dihydropteridine triphosphate phosphohydrolase (alkaline optimum) | 3 H2O + 7,8-Dihydroneopterin 3'-triphosphate -> 3 Phosphate + 3 H+ + Dihydroneopterin | cytosol | 3.1.3.1 | - | -
rxn02504_c0: 2-amino-4-hydroxy-6-(D-erythro-1,2,3-trihydroxypropyl)-7,8-dihydropteridine glycolaldehyde-lyase | Dihydroneopterin -> Glycolaldehyde + 6-hydroxymethyl dihydropterin | cytosol | 4.1.2.25 | - | -
rxn02200_c0: 2-amino-4-hydroxy-6-hydroxymethyl-7,8-dihydropteridine:4-aminobenzoate 2-amino-4-hydroxydihydropteridine-6-methenyltransferase | ABEE + 6-hydroxymethyl dihydropterin -> Dihydropteroate + H2O | cytosol | 2.5.1.15 | - | -
rxn01603_c0: 7,8-dihydropteroate:L-glutamate ligase (ADP-forming) | ATP + L-Glutamate + Dihydropteroate -> ADP + Phosphate + H+ + Dihydrofolate | cytosol | 6.3.2.12, 6.3.2.17 | - | -